AGORA2 Klebsiella pneumoniae KP 11: Reactions with no subsystem
Organism: Klebsiella pneumoniae KP 11
3 reactions and 2 genes.

- 3-Hydroxybenzaldehyde + H2O + NAD+ ⇌ 3-Hydroxybenzoate + 2 H+ + NADH in the cytoplasm. 3-hydroxybenzaldehyde:NAD+ oxidoreductase, encoded by WP_020804590.1.
- tRNA-Pseudouridine ⇌ tRNA-Uridine in the cytoplasm. TRNA-Uridine Uracilmutase (EC 5.4.99.12), encoded by WP_020803469.1.
- 0.0030965 10-Formyltetrahydrofolate + 0.0030965 2-Demethylmenaquinone 8 + 0.0030965 5-Methyltetrahydrofolate + 0.0030965 acyl carrier protein + 0.025011 Peptidoglycan polymer (n subunits) + 0.0030965 Adenosylcobalamin + 0.42793 L-alanine + 0.0030965 S-Adenosyl-L-methionine + 0.2467 L-arginine + 0.20083 L-asparagine + 0.20083 L-aspartate + 40.1102 ATP + 0.0030965 calcium(2+) + 0.0030965 Chloride + 0.010648 cardiolipin (tetraoctadecanoyl, n-C18:0) + 0.010648 cardiolipin (14-methyl-hexadecanoyl, anteiso-C17) + 0.010648 cardiolipin (15-methyl-hexadecanoyl, iso-C17) + 0.0030965 CoA + 0.0030965 Co2+ + 0.025011 core oligosaccharide lipid A + 0.084104 CTP + 0.0030965 Cu2+ + 0.076147 L-cysteine + 0.013745 dATP + 0.018294 dCTP + 0.018294 dGTP + DNA replication + 0.02504 dTDP-L-rhamnose + 0.013745 dTTP + 0.0030965 FAD + 0.0030965 Fe2+ + 0.0030965 Fe3+ + 0.21909 L-glutamine + 0.21909 L-glutamate + 0.50987 Glycine + 0.0030965 Reduced glutathione + 0.13541 GTP + 35.5403 H2O + 0.079264 L-histidine + 0.2418 L-isoleucine + 0.0030965 potassium + 0.02504 KDO(2)-lipid IV(A) with laurate + 0.37539 L-leucine + 0.28544 L-lysine + 0.1278 L-methionine + 0.0030965 magnesium + 0.0030965 Mn2+ + 0.0030965 Menaquinone 8 + 0.0030965 NAD+ + 0.0030965 NADP+ + 0.010648 phosphatidylethanolamine (dioctadecanoyl, n-C18:0) + 0.010648 Phosphatidylethanolamine (14-methyl-hexadecanoyl, anteiso-C17) + 0.010648 Phosphatidylethanolamine (15-methyl-hexadecanoyl, iso-C17) + 0.010648 Phosphatidylglycerol (dioctadecanoyl, n-C18:0) + 0.010648 Phosphatidylglycerol (14-methyl-hexadecanoyl, anteiso-C17) + 0.010648 Phosphatidylglycerol (15-methyl-hexadecanoyl, iso-C17) + 0.15452 L-phenylalanine + 0.0030965 Protoheme + 0.18435 L-proline + Protein biosynthesis + 0.0030965 Putrescine + 0.0030965 Pyridoxal 5-phosphate + 0.0030965 Ubiquinone-8 + 0.0030965 Riboflavin + RNA transcription + 0.17946 L-serine + 0.0030965 Siroheme + 0.0030965 sulfate + 0.0030965 Spermidine + 0.0030965 5,6,7,8-Tetrahydrofolate + 0.0030965 Thiamine diphosphate + 0.21107 L-threonine + 0.047202 L-tryptophan + 0.12068 L-tyrosine + 0.025011 Undecaprenyl diphosphate + 0.090832 UTP + 0.35223 L-valine + 0.0030965 Zinc → 0.025011 Peptidoglycan polymer (n-1 subunits) + 40 ADP + 0.0030965 apoprotein + Produced biomass + 0.0030965 Cobinamide + 0.0030965 5,6-Dimethylbenzimidazole + 40 H+ + 39.9969 phosphate + 0.4846 Diphosphate in the cytoplasm. bio1, no gene assigned.